De Novo Pyrimidine Synthesis in an organism or community that the file does not name
Subsystem of 2016_01_18_meoh_models (marichards/methanococcus), a genome-scale metabolic model of an organism or community that the file does not name. It holds 7 reactions and 11 genes.

1. UMP:pyrophosphate phosphoribosyltransferase (rxn00711[c0]), EC 2.4.2.9
   Uracil + PRPP -> PPi + UMP  (cytosol)
   Genes: mmp0680

2. (S)-Dihydroorotate amidohydrolase (rxn01465[c0]), EC 3.5.2.3
   H2O + S-Dihydroorotate <-> H+ + N-Carbamoyl-L-aspartate  (cytosol)
   Genes: mmp1009

3. Carbon-dioxide:L-glutamine amido-ligase (ADP-forming, (rxn00414[c0]), EC 6.3.5.5
   H2O + 2 ATP + H2CO3 + L-Glutamine -> H+ + Phosphate + 2 ADP + L-Glutamate + Carbamoylphosphate  (cytosol)
   Genes: mmp1589 and mmp1013

4. Carbamoyl-phosphate:L-aspartate carbamoyltransferase (rxn01018[c0]), EC 2.1.3.2
   L-Aspartate + Carbamoylphosphate -> 2 H+ + Phosphate + N-Carbamoyl-L-aspartate  (cytosol)
   Genes: mmp1104 or mmp1659

5. (S)-Dihydroorotate:(acceptor) oxidoreductase (rxn01361[c0]), EC 1.3.1.14, 1.3.99.11, 1.3.3.2
   NAD + S-Dihydroorotate <-> H+ + NADH + Orotate  (cytosol)
   Genes: mmp0439 and mmp0919

6. Orotidine-5'-phosphate:pyrophosphate phosphoribosyltransferase (rxn01362[c0]), EC 2.4.2.10
   PRPP + Orotate -> PPi + Orotidylic acid  (cytosol)
   Genes: mmp0079 or mmp1492

7. Orotidine-5'-phosphate carboxy-lyase (rxn00710[c0]), EC 4.1.1.23
   H+ + Orotidylic acid -> CO2 + UMP  (cytosol)
   Genes: mmp0602